Sulfite metabolism in an organism or community that the file does not name
Subsystem of bigg_universe (cdanielmachado/carveme), a genome-scale metabolic model of an organism or community that the file does not name. It holds 6 reactions.
The model file names no subsystems; reactions are grouped by the subsystem or pathway that their identifiers have in BiGG, VMH, KEGG or MetaCyc, so a group may be only a fragment of its pathway.

reaction | equation | compartment | EC | gene rule | PMID
Cyanide sulfurtransferase | Hydrogen cyanide + Thiosulfate <-> H+ + Sulfite + Thiocyanate | cytosol | 2.8.1.1 | - | -
3-Mercaptopyruvate:Cyanide Sulfurtransferase | Mercaptopyruvate + Sulfite <-> Pyruvate + Thiosulfate | cytosol | - | - | -
SFRR | H+ + Sulfite <-> H2O + Hydrogen sulfide | cytosol | - | - | -
SULRR | H+ + NADH + Sulfite <-> H2O + Hydrogen sulfide + NAD+ | cytosol | - | - | -
SULRR2 | H+ + NADPH + Sulfite <-> H2O + Hydrogen sulfide + NADP+ | cytosol | - | - | -
SULR_syn_1 | Oxidized ferredoxin + H2O + Hydrogen sulfide <-> Reduced ferredoxin + H+ + Sulfite | cytosol | - | - | -